Exchange and demand reactions in Numidum massiliense
Subsystem of 1522315.4 (emmamglass/ProbioticsAndWomensHealth), a genome-scale metabolic model of Numidum massiliense. It holds 46 reactions.

Boundary reactions, extracellular, both ways: Phosphate; Mg; PAN; Riboflavin; Na+; BIOT; Oxaloacetate; Cl-; L-Methionine; L-Proline; L-Valine; Thiamin; Mn2+; L-Phenylalanine; L-Leucine; Thyminose; L-Tryptophan; K+; Pyridoxol; Folate; Deoxycytidine; Citrate; Fe2+; Citrulline; L-Tyrosine; Nicotinamide; Co2+; Adenosine; Ca2+; H+; H2O; L-Alanine; L-Arginine; L-Asparagine; L-Aspartate; L-Cysteine; L-Glutamine; L-Glutamate; Glycine; L-Histidine; L-Isoleucine; L-Lysine; L-Serine; L-Threonine; D-Glucose.

Boundary reactions, cytosol, leaves the system: Biomass.